2-Oxocarboxylic acid metabolism - Apaloderma vittatum (bar-tailed trogon)
KEGG pathway avit01210
Organism: Apaloderma vittatum (bar-tailed trogon) (Eukaryotes > Animals > Birds > other Telluraves)
Genes are placed on KEGG's reference pathway by orthology. The organism may not use every step.
Only part of this genome's gene assignments is listed here.
Class: Pathway map

2-Oxocarboxylic acids, also called 2-oxo acids and alpha-keto acids, are the most elementary set of metabolites that includes pyruvate (2-oxopropanoate), 2-oxobutanoate, oxaloacetate (2-oxosuccinate) and 2-oxoglutarate. This diagram illustrates the architecture of chain extension and modification reaction modules for 2-oxocarboxylic acids. The chain extension module RM001 is a tricarboxylic pathway where acetyl-CoA derived carbon is used to extend the chain length by one. The chain modification modules RM002 (including RM032) and RM033, together with a reductive amination step (RC00006 or RC00036), generate basic and branched-chain amino acids, respectively. The modification module RM030 is used in the biosynthesis of glucosinolates, a class of plant secondary metabolites, for conversion to oxime followed by addition of thio-glucose moiety. Furthermore, the chain extension from 2-oxoadipate to 2-oxosuberate is followed by coenzyme B biosynthesis in methonogenic archaea.

Citrate cycle, first carbon oxidation, oxaloacetate => 2-oxoglutarate (module M00010, partly present):
1) Oxaloacetate + Acetyl-CoA => Citrate. Reaction R00351.
2) Citrate => Isocitrate. Citrate <=> cis-Aconitate + H2O (R01325, EC 4.2.1.3). Catalysed by aconitate hydratase: ACO1 (104277405). Then: Isocitrate <=> cis-Aconitate + H2O (R01900, EC 4.2.1.3). Catalysed by aconitate hydratase: ACO1. Alternatively: Citrate <=> Isocitrate (R01324, EC 4.2.1.3). Catalysed by aconitate hydratase: ACO1.
3) Isocitrate => 2-Oxoglutarate. Isocitrate + NADP+ <=> Oxalosuccinate + NADPH + H+ (R01899, EC 1.1.1.42). Catalysed by isocitrate dehydrogenase: IDH1 (104276398). Then: Oxalosuccinate <=> 2-Oxoglutarate + CO2 (R00268, EC 1.1.1.42). Catalysed by isocitrate dehydrogenase: IDH1. Alternatively: Isocitrate + NADP+ <=> 2-Oxoglutarate + CO2 + NADPH + H+ (R00267, EC 1.1.1.42). Catalysed by isocitrate dehydrogenase: IDH1. Alternatively: Isocitrate + NAD+ <=> 2-Oxoglutarate + CO2 + NADH + H+ (R00709, EC 1.1.1.41). Catalysed by isocitrate dehydrogenase (NAD+): IDH3A (104267148).

Further reactions:
* 3-Methyl-2-oxobutanoic acid <=> L-Valine. L-Valine + 2-Oxoglutarate <=> 3-Methyl-2-oxobutanoic acid + L-Glutamate (R01214, EC 2.6.1.42). Catalysed by branched-chain amino acid aminotransferase: BCAT1 (104270161).
* (S)-3-Methyl-2-oxopentanoic acid <=> L-Isoleucine. L-Isoleucine + 2-Oxoglutarate <=> (S)-3-Methyl-2-oxopentanoic acid + L-Glutamate (R02199, EC 2.6.1.42). Catalysed by branched-chain amino acid aminotransferase: BCAT1.
* N-Acetylornithine => L-Ornithine. N-Acetylornithine + H2O <=> Acetate + L-Ornithine (R00669, EC 3.5.1.14). Catalysed by aminoacylase: ACY1 (104275163).
* 2-Oxoglutarate <=> L-Glutamate. L-Alanine + 2-Oxoglutarate <=> Pyruvate + L-Glutamate (R00258, EC 2.6.1.2). Catalysed by alanine transaminase: GPT2 (104268151).
* Links 2-Oxoglutarate + L-Phenylalanine and L-Glutamate + Phenylpyruvate. L-Phenylalanine + 2-Oxoglutarate <=> Phenylpyruvate + L-Glutamate (R00694, EC 2.6.1.1). Catalysed by aspartate aminotransferase, cytoplasmic: GOT1 (104279593); aspartate aminotransferase, mitochondrial: GOT2 (104276385).
* Links 2-Oxoglutarate + L-Tyrosine and L-Glutamate + 3-(4-Hydroxyphenyl)pyruvate. L-Tyrosine + 2-Oxoglutarate <=> 3-(4-Hydroxyphenyl)pyruvate + L-Glutamate (R00734, EC 2.6.1.1). Catalysed by aspartate aminotransferase, cytoplasmic: GOT1; aspartate aminotransferase, mitochondrial: GOT2.
* 2-Oxoglutarate => Succinyl-CoA. 2-Oxoglutarate + CoA + NAD+ <=> Succinyl-CoA + CO2 + NADH + H+ (R08549, EC 1.2.1.105). Catalysed by 2-oxoglutarate dehydrogenase E1 component: OGDHL (104277807); dihydrolipoyl dehydrogenase: DLD (104280909); 2-oxoglutarate dehydrogenase E2 component (dihydrolipoamide succinyltransferase): DLST (104274433).
* 2-Oxoadipate => Glutaryl-CoA. 2-Oxoadipate + CoA + NAD+ <=> Glutaryl-CoA + CO2 + NADH + H+ (R01933, EC 1.2.1.-). Catalysed by dihydrolipoyl dehydrogenase: DLD; 2-oxoglutarate dehydrogenase E2 component (dihydrolipoamide succinyltransferase): DLST; 2-oxoadipate dehydrogenase E1 component: DHTKD1 (104267826).
* 2-Oxoadipate <=> L-2-Aminoadipate. L-2-Aminoadipate + 2-Oxoglutarate <=> 2-Oxoadipate + L-Glutamate (R01939, EC 2.6.1.39). Catalysed by kynurenine/2-aminoadipate aminotransferase: AADAT (104269996).
* Pyruvate => Acetyl-CoA. Pyruvate + CoA + NAD+ <=> Acetyl-CoA + CO2 + NADH + H+ (R00209, EC 1.2.1.104). Catalysed by pyruvate dehydrogenase E1 component subunit alpha: PDHA1 (104272332); pyruvate dehydrogenase E1 component subunit beta: PDHB (104268631); dihydrolipoyl dehydrogenase: DLD; pyruvate dehydrogenase E2 component (dihydrolipoyllysine-residue acetyltransferase): DLAT (104267750).
* 3-Methyl-2-oxobutanoic acid => 2-Methylpropanoyl-CoA. 3-Methyl-2-oxobutanoic acid + CoA + NAD+ <=> 2-Methylpropanoyl-CoA + CO2 + NADH + H+ (R01210, EC 1.2.1.25). Catalysed by 2-oxoisovalerate dehydrogenase E1 component subunit beta: BCKDHB (104275075); dihydrolipoyl dehydrogenase: DLD; 2-oxoisovalerate dehydrogenase E2 component (dihydrolipoyl transacylase): DBT (104273899).
* 2-Oxobutanoate <=> (S)-2-Aminobutanoate. (S)-2-Aminobutanoate + 2-Oxoglutarate <=> 2-Oxobutanoate + L-Glutamate (R10991, EC 2.6.1.42). Catalysed by branched-chain amino acid aminotransferase: BCAT1.
* 2-Oxobutanoate <=> (S)-2-Aminobutanoate. L-Alanine + 2-Oxobutanoate <=> Pyruvate + (S)-2-Aminobutanoate (R10992, EC 2.6.1.44). Catalysed by alanine-glyoxylate transaminase / (R)-3-amino-2-methylpropionate-pyruvate transaminase: AGXT2 (104267461).
* (S)-3-Methyl-2-oxopentanoic acid => (S)-2-Methylbutanoyl-CoA. (S)-3-Methyl-2-oxopentanoic acid + CoA + NAD+ <=> (S)-2-Methylbutanoyl-CoA + CO2 + NADH + H+ (R03171, EC 1.2.1.25). Catalysed by 2-oxoisovalerate dehydrogenase E1 component subunit beta: BCKDHB; dihydrolipoyl dehydrogenase: DLD; 2-oxoisovalerate dehydrogenase E2 component (dihydrolipoyl transacylase): DBT.
* Oxaloacetate <=> L-Aspartate. L-Aspartate + 2-Oxoglutarate <=> Oxaloacetate + L-Glutamate (R00355, EC 2.6.1.1). Catalysed by aspartate aminotransferase, cytoplasmic: GOT1; aspartate aminotransferase, mitochondrial: GOT2.
* 4-Methyl-2-oxopentanoate <=> L-Leucine. L-Leucine + 2-Oxoglutarate <=> 4-Methyl-2-oxopentanoate + L-Glutamate (R01090, EC 2.6.1.42). Catalysed by branched-chain amino acid aminotransferase: BCAT1.
* 4-Methyl-2-oxopentanoate => 3-Methylbutanoyl-CoA. 4-Methyl-2-oxopentanoate + CoA + NAD+ <=> 3-Methylbutanoyl-CoA + CO2 + NADH + H+ (R01651, EC 1.2.1.25). Catalysed by 2-oxoisovalerate dehydrogenase E1 component subunit beta: BCKDHB; dihydrolipoyl dehydrogenase: DLD; 2-oxoisovalerate dehydrogenase E2 component (dihydrolipoyl transacylase): DBT.
* L-Alanine <=> Pyruvate. L-Alanine + Glyoxylate <=> Pyruvate + Glycine (R00369, EC 2.6.1.44). Catalysed by alanine-glyoxylate transaminase / (R)-3-amino-2-methylpropionate-pyruvate transaminase: AGXT2; alanine-glyoxylate transaminase / serine-glyoxylate transaminase / serine-pyruvate transaminase: AGXT (104269946).
* Links 2-Oxo-5-methylthiopentanoic acid and Homomethionine. 2-Oxo-5-methylthiopentanoic acid + L-Amino acid <=> Homomethionine + 2-Oxo acid (R08622, EC 2.6.1.-). Catalysed by branched-chain amino acid aminotransferase: BCAT1.
* Links 2-Oxo-6-methylthiohexanoic acid and Dihomomethionine. 2-Oxo-6-methylthiohexanoic acid + L-Amino acid <=> Dihomomethionine + 2-Oxo acid (R08626, EC 2.6.1.-). Catalysed by branched-chain amino acid aminotransferase: BCAT1.

Modules complete in this genome:
* Citrate cycle, second carbon oxidation, 2-oxoglutarate => oxaloacetate (M00011)
* Pyruvate oxidation, pyruvate => acetyl-CoA (M00307)
